One subsystem of Achromobacter xylosoxidans GCA_014529725.1 (cristalzucsd/Achromobacter_xylosoxidans), a genome-scale metabolic model of Achromobacter xylosoxidans: 8 reactions and 17 genes.
The model file names no subsystems; reactions are grouped by the subsystem or pathway that their identifiers have in BiGG, VMH, KEGG or MetaCyc, so a group may be only a fragment of its pathway.

- NAD+ + H2O + Glycolaldehyde → 2 H+ + Glycolate + NADH in the cytoplasm. Glycolaldehyde dehydrogenase (EC 1.2.1.21), encoded by G_MBC9908297__46__1 [MBC9908297.1] or G_MBC9905740__46__1 [MBC9905740.1] or G_MBC9905740__46__1 [MBC9905740.1] or G_MBC9905740__46__1 [MBC9905740.1] or G_MBC9907823__46__1 [MBC9907823.1] or G_MBC9902802__46__1 [MBC9902802.1] or G_MBC9906098__46__1 [MBC9906098.1]. Rhea 20004, 20002; KEGG R01333; MetaNetX MNXR100060.
- 10-Formyltetrahydrofolate + H2O → H+ + 5,6,7,8-Tetrahydrofolate + Formate in the cytoplasm. Formyltetrahydrofolate deformylase (EC 3.5.1.10), encoded by G_MBC9905922__46__1 [MBC9905922.1]. Rhea 19833, 19835; KEGG R00944; MetaNetX MNXR99669.
- NAD+ + 5,6,7,8-Tetrahydrofolate + Glycine → Ammonium + 5,10-Methylenetetrahydrofolate + NADH + CO2 in the cytoplasm. Glycine Cleavage System (EC 1.4.4.2, 1.8.1.4, 2.1.2.10), encoded by (G_MBC9905295__46__1 [MBC9905295.1] and G_MBC9906479__46__1 [MBC9906479.1] and G_MBC9908340__46__1 [MBC9908340.1] and G_MBC9904250__46__1 [MBC9904250.1] and G_MBC9908725__46__1 [MBC9908725.1]) or (G_MBC9903162__46__1 [MBC9903162.1] and G_MBC9903160__46__1 [MBC9903160.1] and G_MBC9903161__46__1 [MBC9903161.1]). Rhea 27760, 27759; KEGG R01221; MetaNetX MNXR100330.
- NADP+ + 5,10-Methylenetetrahydrofolate ⇌ 5,10-Methenyltetrahydrofolate + NADPH in the cytoplasm. Methylenetetrahydrofolate dehydrogenase (NADP) (EC 1.5.1.5), encoded by G_MBC9906398__46__1 [MBC9906398.1]. Rhea 22814, 22813; KEGG R01220; MetaNetX MNXR101749.
- H2O + 5,10-Methenyltetrahydrofolate ⇌ 10-Formyltetrahydrofolate + H+ in the cytoplasm. Methenyltetrahydrofolate cyclohydrolase (EC 3.5.4.9, 1.5.1.15), encoded by G_MBC9906398__46__1 [MBC9906398.1]. Rhea 23701, 23700; KEGG R01655; MetaNetX MNXR101748.
- H2O + 5,10-Methenyltetrahydrofolate → H+ + 5-Formyltetrahydrofolate in the cytoplasm. Tetrahydrofolate aminomethyltransferase (EC 2.1.2.10), encoded by G_MBC9903162__46__1 [MBC9903162.1]. Rhea 34770, 34769; KEGG R02300; MetaNetX MNXR99614.
- H+ + 5-Formyltetrahydrofolate → H2O + 5,10-Methenyltetrahydrofolate in the cytoplasm. Aminomethyltransferase (EC 2.1.2.10), encoded by G_MBC9903162__46__1 [MBC9903162.1] or G_MBC9905060__46__1 [MBC9905060.1]. Rhea 34770, 34769; KEGG R02300; MetaNetX MNXR99614.
- 2 H+ + 5,10-Methylenetetrahydrofolate + NADH → 5-Methyltetrahydrofolate + NAD+ in the cytoplasm. 5,10-methylenetetrahydrofolate reductase (NADH) (EC 1.5.1.20), encoded by G_MBC9905053__46__1 [MBC9905053.1]. Rhea 19822, 19823; KEGG R07168; MetaNetX MNXR101751.

Subsystem: Folate Metabolism